# Shigellosis - Salmonella enterica subsp. enterica serovar Typhimurium U288
KEGG pathway setu05131
Organism: Salmonella enterica subsp. enterica serovar Typhimurium U288 (Prokaryotes > Bacteria > Enterobacteria > Salmonella)
The steps and any description are KEGG's general ones. This genome's genes are matched to them by orthology.
Only part of this genome's gene assignments is listed here.
Class: Human Diseases > Infectious disease: bacterial

Shigellosis, or bacillary dysentery, is an intestinal infection caused by Shigella, a genus of enterobacteria. Shigella are potential food-borne pathogens that are capable of colonizing the intestinal epithelium by exploiting epithelial-cell functions and circumventing the host innate immune response. During basolateral entry into the host-cell cytoplasm, Shigella deliver a subset of effectors into the host cells through the type III secretion system. The effectors induce membrane ruffling through the stimulation of the Rac1-WAVE-Arp2/3 pathway, enabling bacterial entry into the epithelial cells. During multiplication within the cells, Shigella secrete another subset of effectors. VirG induces actin polymerization at one pole of the bacteria, allowing the bacteria to spread intracellularly and to infect adjacent cells. OspF, OspG and IpaH(9.8) downregulate the production of proinflammatory cytokines such as IL-8, helping bacteria circumvent the innate immune response.

[Interactions and regulation (reference wiring, genes placed by orthology)]
* STU288_01790 [ipgD] activates 1-Phosphatidyl-1D-myo-inositol 5-phosphate.

[Genes]
* STU288_06185: flagellin [K02406]
* STU288_14030: flagellin [K02406]
* STU288_00120: fimbrial protein BcfE [K07345]
* STU288_11655: type-1 fimbrial protein subunit A [K07345]
* STU288_12695: Fimbrial protein precursor [K07345]
* STU288_01790: inositol phosphate phosphatase SopB [K13085; EC 3.1.3.78]
* STU288_14565: pathogenicity island 1 effector protein SipA [K13284]
* STU288_14575: pathogenicity island 1 effector protein SipC [K13286]
* STU288_1p00900: phosphothreonine lyase [K13450; EC 4.2.3.-]
